One subsystem of Gut microbiome atlas model msp_0825, a genome-scale metabolic model of Firmicutes bacterium CAG:791 (metagenomic species pangenome msp_0825): 17 reactions.
The model file names no subsystems; reactions are grouped by the subsystem or pathway that their identifiers have in BiGG, VMH, KEGG or MetaCyc, so a group may be only a fragment of its pathway.

reaction | equation | compartment | EC | gene rule | PMID
2,5-dioxopentanoate:NADP+ 5-oxidoreductase | H2O + NADP + 2,5-Dioxopentanoate -> NADPH + 2-Oxoglutarate + 2 H+ | cytosol | 1.2.1.26 | - | -
UDPglucose:NAD+ oxidoreductase | H2O + 2 NAD + UDP-glucose -> 2 NADH + 3 H+ + UDPglucuronate | cytosol | 1.1.1.22 | - | -
D-xylose:NADP+ 1-oxidoreductase | NADP + Xylose <-> NADPH + H+ + D-Xylonolactone | cytosol | 1.1.1.179 | - | -
D-Altronate hydro-lyase | D-Altronate -> H2O + 2-keto-3-deoxygluconate | cytosol | 4.2.1.7 | - | -
ATP:D-xylulose 5-phosphotransferase | ATP + D-Lyxulose -> ADP + D-Xylulose5-phosphate | cytosol | 2.7.1.17 | - | -
L-Arabinose ketol-isomerase | L-Arabinose <-> L-Ribulose | cytosol | 5.3.1.4 | - | -
ATP:L-ribulose 5-phosphotransferase | ATP + L-Ribulose -> ADP + L-ribulose-5-phosphate | cytosol | 2.7.1.16 | - | -
ATP:L-rhamnulose 1-phosphotransferase | ATP + L-Lyxulose <-> ADP + L-Xylulose 1-phosphate | cytosol | 2.7.1.5 | - | -
D-Galacturonate ketol-isomerase | D-Galacturonate <-> D-Tagaturonate | cytosol | 5.3.1.12 | - | -
D-Altronate:NAD+ 3-oxidoreductase | NAD + D-Altronate <-> NADH + H+ + D-Tagaturonate | cytosol | 1.1.1.58 | - | -
D-Mannonate:NAD+ 5-oxidoreductase | NAD + D-Mannonate <-> NADH + H+ + D-Fructuronate | cytosol | 1.1.1.57 | - | -
D-Glucuronate ketol-isomerase | Glucuronate <-> D-Fructuronate | cytosol | 5.3.1.12 | - | -
D-mannonate hydro-lyase | D-Mannonate -> H2O + 2-keto-3-deoxygluconate | cytosol | 4.2.1.8 | - | -
D-arabinitol:NADP+ oxidoreductase | NADPH + H+ + D-Lyxulose -> NADP + D-Lyxitol | cytosol | 1.1.1.287 | - | -
D-arabinitol:NADP+ oxidoreductase | NADP + D-Lyxitol <-> NADPH + H+ + D-Ribulose | cytosol | 1.1.1.287 | - | -
ATP:D-ribulose 5-phosphotransferase | ATP + D-Ribulose -> ADP + D-Ribulose5-phosphate | cytosol | 2.7.1.16, 2.7.1.47 | - | -
beta-D-Glucuronoside glucuronosohydrolase | H2O + Glucuronide -> Alcohol + Glucuronate | cytosol | 3.2.1.31 | - | -

Subsystem: Pentose and glucuronate interconversions